Nucleotide interconversion in Streptococcus mutans TCI 70
Subsystem of AGORA2 Streptococcus mutans TCI 70, a genome-scale metabolic model of Streptococcus mutans TCI 70, version 2.01. It holds 49 reactions and 48 genes.

- AMP + ATP <=> 2 ADP in the cytosol. Adenylate Kinase (EC 2.7.4.3), encoded by (K59_RS0108715 or I6L88_RS07980) or WP_019322428.1. Rhea 12976; KEGG R00127; MetaNetX MNXR95450.
- ATP => 3,5-cyclic AMP(1-) + Diphosphate in the cytosol. Adenylate Cyclase (EC 4.6.1.1), encoded by (K59_RS0104590 or I6L88_RS04170) or (K59_RS0104590 or I6L88_RS04170). Rhea 15392; KEGG R00089; MetaNetX MNXR95444.
- ADPribose + H2O => AMP + 2 H+ + alpha-D-Ribose 5-phosphate in the cytosol. ADPribose Diphosphatase (EC 3.6.1.13), encoded by K59_RS0106165 or K59_RS0107140 or WP_002263556.1. MetaNetX MNXR95480.
- L-aspartate + GTP + IMP => N6-(1,2-Dicarboxyethyl)-AMP + GDP + 2 H+ + phosphate in the cytosol. Adenylosuccinate Synthase (EC 6.3.4.4), encoded by K59_RS0101055 or I6L88_RS07650. Rhea 15756; KEGG R01135; MetaNetX MNXR95495.
- H2O + adenosine 3,5-bismonophosphate(4-) => AMP + phosphate in the cytosol. 3, 5-Bisphosphate Nucleotidase (EC 3.1.3.7, 3.1.3.97), no gene assigned. Rhea 10043; KEGG R00188; MetaNetX MNXR96321.
- ATP + Cytidine => ADP + CMP + H+ in the cytosol. ATPcytidine 5-Phosphotransferase (EC 2.7.1.213, 2.7.1.48), encoded by K59_RS0106050 or WP_002262709.1. Rhea 24677; KEGG R00513; MetaNetX MNXR97041.
- Cytidine + GTP => CMP + GDP + H+ in the cytosol. cytidine kinase (GTP) (EC 2.7.1.213, 2.7.1.48), encoded by K59_RS0106050 or WP_002262709.1. Rhea 28165; KEGG R00517; MetaNetX MNXR97042.
- Cytidine + ITP(3-) => CMP + H+ + IDP(3-) in the cytosol. ITPcytidine 5-phosphotransferase (EC 2.7.4.14), encoded by cmk or K59_RS0103030. MetaNetX MNXR73711.
- ATP + CMP <=> ADP + CDP in the cytosol. Cytidylate Kinase (CMP) (EC 2.7.4.14, 2.7.4.25), encoded by K59_RS0103030 or cmk. Rhea 11603; KEGG R00512; MetaNetX MNXR97047.
- CDP + Reduced thioredoxin => dCDP + H2O + Oxidized thioredoxin in the cytosol. Ribonucleoside-Diphosphate Reductase (CDP) (EC 1.17.4.1), encoded by K59_RS0102920 and K59_RS0107775 and K59_RS0102925. KEGG R02024; MetaNetX MNXR104064.
- ATP + dCMP <=> ADP + dCDP in the cytosol. Cytidylate Kinase (dCMP) (EC 2.7.4.13, 2.7.4.14, 2.7.4.25), encoded by K59_RS0103030 or cmk. Rhea 25097; KEGG R01665; MetaNetX MNXR97053.
- ATP + dGMP <=> ADP + dGDP in the cytosol. Deoxyguanylate Kinase (dGMP:ATP) (EC 2.7.4.12, 2.7.4.13, 2.7.4.8), encoded by (K59_RS0102025 or gmk) or (K59_RS0102025 or gmk). Rhea 12700; KEGG R02090; MetaNetX MNXR97320.
- ATP + Deoxyuridine => ADP + dUMP + H+ in the cytosol. Deoxyuridine Kinase (ATP:Deoxyuridine) (EC 2.7.1.145, 2.7.1.21), encoded by K59_RS0104770 or WP_029550932.1. Rhea 28209; KEGG R02099; MetaNetX MNXR97817.
- dUMP + 5,10-Methylenetetrahydrofolate => 7,8-Dihydrofolate + dTMP in the cytosol. Thymidylate Synthase (EC 2.1.1.45), encoded by I6L88_RS04600 or K59_RS0104110. KEGG R02101; MetaNetX MNXR104889.
- ATP + dTMP => ADP + dTDP in the cytosol. DTMP Kinase (EC 2.7.4.12, 2.7.4.13, 2.7.4.9), encoded by K59_RS0107280 or tmk. Rhea 13520; KEGG R02094; MetaNetX MNXR97804.
- ATP + dTDP <=> ADP + dTTP in the cytosol. Nucleoside-Diphosphate Kinase (ATP:dTDP) (EC 2.7.4.6), no gene assigned. Rhea 27685; KEGG R02093; MetaNetX MNXR101937.
- ATP + dUMP <=> ADP + dUDP in the cytosol. ATP:dUMP Phosphotransferase (EC 3.2.1.18), encoded by (K59_RS0102025 or gmk) or tmk. MetaNetX MNXR70065.
- Deoxyuridine + phosphate <=> 2-Deoxy-D-ribose 1-phosphate + uracil in the cytosol. Deoxyuridine Phosphorylase (EC 2.4.2.1, 2.4.2.2, 2.4.2.3, 2.4.2.4), encoded by (K59_RS0105385 or K59_RS0105395) or (K59_RS0104945 or WP_019318290.1) or (WP_002264102.1 or I6L88_RS03360 or WP_002267072.1). Rhea 22827; KEGG R02484; MetaNetX MNXR97818.
- ATP + GMP <=> ADP + GDP in the cytosol. Guanylate Kinase (GMP:ATP) (EC 2.7.4.8), encoded by (gmk or K59_RS0102025) or (gmk or K59_RS0102025). Rhea 20783; KEGG R00332; MetaNetX MNXR100144.
- H2O + IMP + NAD+ => H+ + NADH + Xanthosine 5-phosphate in the cytosol. IMP Dehydrogenase (EC 1.1.1.205), encoded by K59_RS0109415 or WP_002262457.1. Rhea 11711; KEGG R01130; MetaNetX MNXR100830.
- H2O + Xanthosine 5-phosphate => phosphate + xanthosine in the cytosol. 5-Nucleotidase (XMP) (EC 3.1.3.5), encoded by WP_032529020.1 or K59_RS0105315. Rhea 28533; KEGG R02719; MetaNetX MNXR102029.
- phosphate + xanthosine <=> alpha-D-Ribose 1-phosphate + Xanthine in the cytosol. Purine-Nucleoside Phosphorylase (Xanthosine) (EC 2.4.2.-, 2.4.2.1), encoded by (K59_RS0105385 or K59_RS0105395) or (I6L88_RS03360 or WP_002267072.1 or WP_002264102.1). Rhea 27641; KEGG R02297; MetaNetX MNXR103349.
- Adenosine + phosphate <=> Adenine + alpha-D-Ribose 1-phosphate in the cytosol. Purine-Nucleoside Phosphorylase (Adenosine) (EC 2.4.2.1), encoded by (K59_RS0105395 or K59_RS0105385) or (I6L88_RS03360 or WP_002267072.1 or WP_002264102.1). Rhea 27645; KEGG R01561; MetaNetX MNXR103343.
- Guanosine + H2O + H+ <=> Ammonium + xanthosine in the cytosol. Guanosine Aminohydrolase (EC 3.5.4.15), encoded by WP_019318332.1 or K59_RS0105530. KEGG R02145; MetaNetX MNXR105466.
- H2O + Inosine => Hypoxanthine + D-ribose in the cytosol. Inosine hydrolase (EC 3.2.2.8), encoded by WP_019322664.1. MetaNetX MNXR69281.
- ATP + GDP <=> ADP + GTP in the cytosol. Nucleoside-Diphosphate Kinase (ATP:GDP) (EC 2.7.4.6), no gene assigned. Rhea 27689; KEGG R00330; MetaNetX MNXR96119.
- ATP + UDP <=> ADP + UTP in the cytosol. Nucleoside-Diphosphate Kinase (ATP:UDP) (EC 2.7.4.6), no gene assigned. Rhea 25101; KEGG R00156; MetaNetX MNXR101935.
- ATP + Ammonium + UTP => ADP + CTP + 2 H+ + phosphate in the cytosol. CTP Synthase (NH3) (EC 6.3.4.2), encoded by K59_RS0100410 or (K59_RS0101355 or WP_002264885.1). Rhea 16600; KEGG R00571; MetaNetX MNXR96944.
- CTP + Reduced thioredoxin => dCTP + H2O + Oxidized thioredoxin in the cytosol. ribonucleoside-triphosphate reductase (CTP) (EC 1.17.4.2), encoded by K59_RS0109040. KEGG R02022; MetaNetX MNXR104076.
- Cytidine + UTP => CMP + H+ + UDP in the cytosol. UTPcytidine 5-phosphotransferase (EC 2.7.1.48), encoded by K59_RS0106050 or WP_002262709.1. MetaNetX MNXR73672.
- Reduced thioredoxin + UTP => dUTP + H2O + Oxidized thioredoxin in the cytosol. ribonucleoside-triphosphate reductase (UTP) (EC 1.17.4.2), encoded by K59_RS0109040. KEGG R02023; MetaNetX MNXR104079.
- ATP + Nucleoside phosphate <=> ADP + Nucleoside diphosphate in the cytosol. ATP:nucleoside-phosphate phosphotransferase, encoded by K59_RS0102025 or gmk.
- dAMP(2-) + H2O => 2-deoxyadenosine + phosphate in the cytosol. 5-Nucleotidase (dAMP) (EC 3.1.3.5, 3.1.3.89), encoded by WP_032529020.1 or K59_RS0105315. Rhea 29374; KEGG R02088; MetaNetX MNXR102036.
- 2-deoxyadenosine + H2O + H+ => Deoxyinosine + Ammonium in the cytosol. Deoxyadenosine Deaminase (EC 3.5.4.4), encoded by K59_RS0105685 or WP_002265184.1. Rhea 28193; KEGG R02556; MetaNetX MNXR97076.
- AMP + H2O => Adenosine + phosphate in the cytosol. 5-Nucleotidase (AMP) (EC 3.1.3.5), encoded by K59_RS0105315 or WP_032529020.1. Rhea 29378; KEGG R00183; MetaNetX MNXR102037.
- Adenosine + ATP => ADP + AMP + H+ in the cytosol. Adenosine Kinase (EC 2.7.1.20, 2.7.1.74), encoded by K59_RS0107030 or WP_019315432.1. Rhea 20827; KEGG R00185; MetaNetX MNXR95456.
- dGMP + H2O => Deoxyguanosine + phosphate in the cytosol. 5-Nucleotidase (dGMP) (EC 3.1.3.5, 3.1.3.89), encoded by K59_RS0105315 or WP_032529020.1. Rhea 29382; KEGG R01968; MetaNetX MNXR102038.
- GMP + H2O => Guanosine + phosphate in the cytosol. 5-Nucleotidase (GMP) (EC 3.1.3.5), encoded by K59_RS0105315 or WP_032529020.1. Rhea 27717; KEGG R01227; MetaNetX MNXR100381.
- ADP + Reduced thioredoxin => dADP + H2O + Oxidized thioredoxin in the cytosol. Ribonucleoside-Diphosphate Reductase (ADP) (EC 1.17.4.1), encoded by K59_RS0102920 and K59_RS0107775 and K59_RS0102925. KEGG R02017; MetaNetX MNXR104060.
- dATP + GMP <=> dADP + GDP in the cytosol. guanylate kinase (GMPdATP) (EC 2.7.4.8), encoded by gmk or K59_RS0102025. MetaNetX MNXR69139.
- ATP + dAMP(2-) <=> ADP + dADP in the cytosol. ATP:AMP Phosphotransferase Ec:2.7.4.11, encoded by (I6L88_RS07980 or K59_RS0108715) or WP_019322428.1. MetaNetX MNXR68634.
- GDP + Reduced thioredoxin => dGDP + H2O + Oxidized thioredoxin in the cytosol. Ribonucleoside-Diphosphate Reductase (GDP) (EC 1.17.4.1), encoded by K59_RS0102925 and K59_RS0107775 and K59_RS0102920. KEGG R02019; MetaNetX MNXR104062.
- Reduced thioredoxin + UDP => dUDP + H2O + Oxidized thioredoxin in the cytosol. Ribonucleoside-Diphosphate Reductase (UDP) (EC 1.17.4.1), encoded by K59_RS0102920 and K59_RS0102925 and K59_RS0107775. KEGG R02018; MetaNetX MNXR104066.
- ATP + Reduced thioredoxin => dATP + H2O + Oxidized thioredoxin in the cytosol. ribonucleoside-triphosphate reductase (ATP) (EC 1.17.4.2), encoded by K59_RS0109040. KEGG R02014; MetaNetX MNXR104070.
- GTP + Reduced thioredoxin => dGTP + H2O + Oxidized thioredoxin in the cytosol. ribonucleoside-triphosphate reductase (GTP) (EC 1.17.4.2), encoded by K59_RS0109040. KEGG R02020; MetaNetX MNXR104073.
- dGTP + H2O => Deoxyguanosine + triphosphate(5-) in the cytosol. Nucleoside triphosphate tripolyhydrolase (EC 3.1.5.1), encoded by K59_RS0103130. MetaNetX MNXR69563.
- AMP + triphosphate(5-) <=> ADP + Diphosphate in the cytosol. adenylate kinase (Inorganic triphosphate) (EC 2.7.4.3), encoded by I6L88_RS07980 or K59_RS0108715. MetaNetX MNXR480.
- ATP + Thymidine => ADP + dTMP + H+ in the cytosol. Thymidine Kinase (ATP:Thymidine) (EC 2.7.1.145, 2.7.1.21), encoded by WP_029550932.1 or K59_RS0104770. KEGG R01567; MetaNetX MNXR104885.
- ATP + UMP <=> ADP + UDP in the cytosol. UMP Kinase (EC 2.7.4.14, 2.7.4.22, 2.7.4.4), encoded by (K59_RS0108715 or I6L88_RS07980) or (K59_RS0102025 or gmk). KEGG R00158; MetaNetX MNXR105118.

Genes: K59_RS0108715, I6L88_RS07980, WP_019322428.1, K59_RS0104590, I6L88_RS04170, K59_RS0107030, WP_019315432.1, K59_RS0106165, K59_RS0107140, WP_002263556.1, K59_RS0101055, I6L88_RS07650, K59_RS0100410, K59_RS0101355, WP_002264885.1, K59_RS0106050, WP_002262709.1, cmk, K59_RS0103030, K59_RS0105685, WP_002265184.1, K59_RS0102025, gmk, K59_RS0107280, tmk, K59_RS0104770, WP_029550932.1, K59_RS0105385, K59_RS0105395, K59_RS0104945, WP_019318290.1, WP_002264102.1, I6L88_RS03360, WP_002267072.1, K59_RS0109415, WP_002262457.1, WP_019322664.1, WP_032529020.1, K59_RS0105315, K59_RS0103130, K59_RS0102920, K59_RS0107775, K59_RS0102925, K59_RS0109040, I6L88_RS04600, K59_RS0104110, WP_019318332.1, K59_RS0105530